Andres (Talon-Jost/SynCom): beta-1,4-D-mannosyl-N-acetyl-D-glucosamine degradation
Organism: an organism or community that the file does not name
3 reactions and 3 genes.

1. D-mannose-6-phosphate aldose-ketose-isomerase, EC 5.3.1.8
   D-mannose-6-phosphate <-> D-fructose-6-phosphate  (cytosol)
   Genes: gnl_DSMZ_unitig_0_quiver_consensus_1151562_1150114 or gnl_DSMZ_unitig_0_quiver_consensus_4852841_4854304

2. D-Mannose 6-phosphate 1,6-phosphomutase, EC 5.4.2.8, 2.7.5.7
   D-mannose-6-phosphate <-> D-Mannose1-phosphate  (cytosol)
   Genes: gnl_DSMZ_unitig_0_quiver_consensus_6865526_6866797

3. D-mannose-6-phosphate aldose-ketose-isomerase, EC 5.3.1.8
   D-mannose-6-phosphate <-> 6-O-phosphonato-beta-D-fructofuranose  (cytosol)
   Genes: gnl_DSMZ_unitig_0_quiver_consensus_1151562_1150114 or gnl_DSMZ_unitig_0_quiver_consensus_4852841_4854304

Genes: gnl_DSMZ_unitig_0_quiver_consensus_1151562_1150114, gnl_DSMZ_unitig_0_quiver_consensus_4852841_4854304, gnl_DSMZ_unitig_0_quiver_consensus_6865526_6866797